Pathway: Nucleotide metabolism - Yersinia enterocolitica subsp. palearctica Y11 (serotype:0:3)
KEGG pathway yey01232
Organism: Yersinia enterocolitica subsp. palearctica Y11 (serotype:0:3) (Prokaryotes > Bacteria > Enterobacteria > Yersinia)
Derived from the reference map by orthology, which does not show that the pathway is active here.
Class: Pathway map

## Deoxyribonucleotide biosynthesis, ADP/GDP/CDP/UDP => dATP/dGTP/dCTP/dUTP (module M00053, complete in this genome)
(1) ADP => dADP. dADP + Thioredoxin disulfide + H2O <=> Thioredoxin + ADP (R02017, EC 1.17.4.1). Catalysed by ribonucleoside-diphosphate reductase alpha chain: Y11_02621, Y11_41551; ribonucleoside-diphosphate reductase beta chain: Y11_02611, Y11_41541.
(2) dADP <=> dATP. ATP + dADP <=> ADP + dATP (R01137, EC 2.7.4.6). Catalysed by nucleoside-diphosphate kinase: Y11_42871.
(3) New starting compound: GDP => dGDP. dGDP + Thioredoxin disulfide + H2O <=> GDP + Thioredoxin (R02019, EC 1.17.4.1). Catalysed by ribonucleoside-diphosphate reductase alpha chain: Y11_02621, Y11_41551; ribonucleoside-diphosphate reductase beta chain: Y11_02611, Y11_41541.
(4) dGDP <=> dGTP. ATP + dGDP <=> ADP + dGTP (R01857, EC 2.7.4.6). Catalysed by nucleoside-diphosphate kinase: Y11_42871.
(5) New starting compound: CDP => dCDP. dCDP + Thioredoxin disulfide + H2O <=> Thioredoxin + CDP (R02024, EC 1.17.4.1). Catalysed by ribonucleoside-diphosphate reductase alpha chain: Y11_02621, Y11_41551; ribonucleoside-diphosphate reductase beta chain: Y11_02611, Y11_41541.
(6) dCDP <=> dCTP. ATP + dCDP <=> ADP + dCTP (R02326, EC 2.7.4.6). Catalysed by nucleoside-diphosphate kinase: Y11_42871.
(7) New starting compound: UDP <=> dUDP. dUDP + Thioredoxin disulfide + H2O <=> Thioredoxin + UDP (R02018, EC 1.17.4.1). Catalysed by ribonucleoside-diphosphate reductase alpha chain: Y11_02621, Y11_41551; ribonucleoside-diphosphate reductase beta chain: Y11_02611, Y11_41541.
(8) dUDP <=> dUTP. ATP + dUDP <=> ADP + dUTP (R02331, EC 2.7.4.6). Catalysed by nucleoside-diphosphate kinase: Y11_42871.

## Pyrimidine deoxyribonucleotide biosynthesis, UDP => dTTP (module M00938, complete in this genome)
(1) UDP <=> dUDP. Reaction R02018 (Y11_02621, Y11_41551, Y11_02611, Y11_41541), as in step 7 of module M00053.
(2) dUDP <=> dUTP. Reaction R02331 (Y11_42871), as in step 8 of module M00053.
(3) dUTP => dUMP. dUTP + H2O <=> dUMP + Diphosphate (R02100, EC 3.6.1.23). Catalysed by dUTP diphosphatase: Y11_29001.
(4) dUMP => dTMP. dUMP + 5,10-Methylenetetrahydrofolate <=> Dihydrofolate + dTMP (R02101, EC 2.1.1.45). Catalysed by thymidylate synthase: Y11_40691.
(5) dTMP => dTDP. ATP + dTMP <=> ADP + dTDP (R02094, EC 2.7.4.9). Catalysed by dTMP kinase: Y11_05331.
(6) dTDP <=> dTTP. ATP + dTDP <=> ADP + dTTP (R02093, EC 2.7.4.6). Catalysed by nucleoside-diphosphate kinase: Y11_42871.

## Guanine ribonucleotide biosynthesis, IMP => GDP,GTP (module M00050, complete in this genome)
(1) IMP => Xanthosine 5'-phosphate. IMP + NAD+ + H2O <=> Xanthosine 5'-phosphate + NADH + H+ (R01130, EC 1.1.1.205). Catalysed by IMP dehydrogenase: Y11_43021.
(2) Xanthosine 5'-phosphate => GMP. ATP + Xanthosine 5'-phosphate + Ammonia <=> AMP + Diphosphate + GMP (R01230, EC 6.3.5.2). Catalysed by GMP synthase (glutamine-hydrolysing): Y11_43041. Alternatively: ATP + Xanthosine 5'-phosphate + L-Glutamine + H2O <=> AMP + Diphosphate + GMP + L-Glutamate (R01231, EC 6.3.5.2). Catalysed by GMP synthase (glutamine-hydrolysing): Y11_43041.
(3) GMP <=> GDP. ATP + GMP <=> ADP + GDP (R00332, EC 2.7.4.8). Catalysed by guanylate kinase: Y11_29151.
(4) GDP <=> GTP. ATP + GDP <=> ADP + GTP (R00330, EC 2.7.4.6). Catalysed by nucleoside-diphosphate kinase: Y11_42871.

## Pyrimidine ribonucleotide biosynthesis, UMP => UDP/UTP,CDP/CTP (module M00052, complete in this genome)
(1) UMP <=> UDP. ATP + UMP <=> ADP + UDP (R00158, EC 2.7.4.22). Catalysed by uridylate kinase: Y11_41041.
(2) UDP <=> UTP. ATP + UDP <=> ADP + UTP (R00156, EC 2.7.4.6). Catalysed by nucleoside-diphosphate kinase: Y11_42871.
(3) UTP => CTP. ATP + UTP + Ammonia <=> ADP + Orthophosphate + CTP (R00571, EC 6.3.4.2). Catalysed by CTP synthase: Y11_39811. Alternatively: ATP + UTP + L-Glutamine + H2O <=> ADP + Orthophosphate + CTP + L-Glutamate (R00573, EC 6.3.4.2). Catalysed by CTP synthase: Y11_39811.
(4) CTP <=> CDP. ATP + CDP <=> ADP + CTP (R00570, EC 2.7.4.6). Catalysed by nucleoside-diphosphate kinase: Y11_42871.

## Adenine ribonucleotide biosynthesis, IMP => ADP,ATP (module M00049, complete in this genome)
(1) IMP => N6-(1,2-Dicarboxyethyl)-AMP. GTP + IMP + L-Aspartate <=> GDP + Orthophosphate + N6-(1,2-Dicarboxyethyl)-AMP (R01135, EC 6.3.4.4). Catalysed by adenylosuccinate synthase: Y11_36171.
(2) N6-(1,2-Dicarboxyethyl)-AMP => AMP. N6-(1,2-Dicarboxyethyl)-AMP <=> Fumarate + AMP (R01083, EC 4.3.2.2). Catalysed by adenylosuccinate lyase: Y11_05631.
(3) AMP <=> ADP. ATP + AMP <=> 2 ADP (R00127, EC 2.7.4.3). Catalysed by adenylate kinase: Y11_20011.
(4) ADP <=> ATP. ATP + NDP <=> ADP + Nucleoside triphosphate (R00331, EC 2.7.4.6). Catalysed by nucleoside-diphosphate kinase: Y11_42871.

## Adenine ribonucleotide degradation, AMP => Urate (module M00958, partly present)
(1) AMP => IMP. Reaction R00181. No gene is listed for this step.
(2) IMP => Inosine. IMP + H2O <=> Inosine + Orthophosphate (R01126, EC 3.1.3.5, 3.1.3.-). Catalysed by 5'-nucleotidase: Y11_19031; 5'/3'-nucleotidase: Y11_22771; 5'-nucleotidase / UDP-sugar diphosphatase: UDP-sugar (Y11_19841); GMP/IMP 5'-nucleotidase: Y11_32221.
(3) From the substrate of step 1: AMP => Adenosine. AMP + H2O <=> Adenosine + Orthophosphate (R00183, EC 3.1.3.5). Catalysed by 5'-nucleotidase: Y11_19031; 5'/3'-nucleotidase: Y11_22771; 5'-nucleotidase / UDP-sugar diphosphatase: UDP-sugar.
(4) Adenosine => Inosine. Adenosine + H2O <=> Inosine + Ammonia (R01560, EC 3.5.4.4). Catalysed by adenosine deaminase: Y11_10031; purine-nucleoside/S-methyl-5'-thioadenosine phosphorylase / adenosine deaminase: Y11_21931.
(5) Inosine <=> Hypoxanthine. Inosine + Orthophosphate <=> Hypoxanthine + alpha-D-Ribose 1-phosphate (R01863, EC 2.4.2.1). Catalysed by purine-nucleoside phosphorylase: Y11_38081; purine-nucleoside/S-methyl-5'-thioadenosine phosphorylase / adenosine deaminase: Y11_21931; purine/pyrimidine-nucleoside phosphorylase: Y11_21081.
(6) Hypoxanthine => Xanthine. Reaction R01768 or R01769. No gene is listed for this step.
(7) Xanthine => Urate. Reaction R02103 or R02107. No gene is listed for this step.

## Guanine ribonucleotide degradation, GMP => Urate (module M00959, partly present)
(1) GMP => Guanosine. GMP + H2O <=> Guanosine + Orthophosphate (R01227, EC 3.1.3.5, 3.1.3.-). Catalysed by 5'-nucleotidase: Y11_19031; 5'/3'-nucleotidase: Y11_22771; 5'-nucleotidase / UDP-sugar diphosphatase: UDP-sugar; GMP/IMP 5'-nucleotidase: Y11_32221.
(2) Guanosine <=> Guanine. Guanosine + Orthophosphate <=> Guanine + alpha-D-Ribose 1-phosphate (R02147, EC 2.4.2.1). Catalysed by purine-nucleoside phosphorylase: Y11_38081; purine-nucleoside/S-methyl-5'-thioadenosine phosphorylase / adenosine deaminase: Y11_21931; purine/pyrimidine-nucleoside phosphorylase: Y11_21081.
(3) Guanine => Xanthine. Reaction R01676. No gene is listed for this step.
(4) Xanthine => Urate. Reaction R02103 or R02107. No gene is listed for this step.

## Further reactions
AMP => Adenine. AMP + H2O <=> Adenine + D-Ribose 5-phosphate (R00182, EC 3.2.2.4). Catalysed by AMP nucleosidase: Y11_09411; pyrimidine/purine-5'-nucleotide nucleosidase: Y11_40921.
Adenine <=> AMP. AMP + Diphosphate <=> Adenine + 5-Phospho-alpha-D-ribose 1-diphosphate (R00190, EC 2.4.2.7). Catalysed by adenine phosphoribosyltransferase: Y11_20071.
Hypoxanthine => IMP. IMP + Diphosphate <=> Hypoxanthine + 5-Phospho-alpha-D-ribose 1-diphosphate (R01132, EC 2.4.2.8). Catalysed by hypoxanthine phosphoribosyltransferase: Y11_39451.
GMP => IMP. IMP + Ammonia + NADP+ <=> GMP + NADPH + H+ (R01134, EC 1.7.1.7). Catalysed by GMP reductase: Y11_39191.
dGTP => Deoxyguanosine. dGTP + H2O <=> Deoxyguanosine + Triphosphate (R01856, EC 3.1.5.1). Catalysed by dGTPase: Y11_39741.
dGMP => Deoxyguanosine. dGMP + H2O <=> Deoxyguanosine + Orthophosphate (R01968, EC 3.1.3.5, 3.1.3.89). Catalysed by 5'-nucleotidase: Y11_19031; 5'/3'-nucleotidase: Y11_22771; 5'-deoxynucleotidase: Y11_02121; 5'-nucleotidase / UDP-sugar diphosphatase: UDP-sugar.
Deoxyguanosine <=> Guanine. Deoxyguanosine + Orthophosphate <=> Guanine + 2-Deoxy-D-ribose 1-phosphate (R01969, EC 2.4.2.1). Catalysed by purine-nucleoside phosphorylase: Y11_38081.
Guanine => GMP. GMP + Diphosphate <=> Guanine + 5-Phospho-alpha-D-ribose 1-diphosphate (R01229, EC 2.4.2.22, 2.4.2.8). Catalysed by hypoxanthine phosphoribosyltransferase: Y11_39451; xanthine phosphoribosyltransferase: Y11_21301.
dGMP <=> dGDP. ATP + dGMP <=> ADP + dGDP (R02090, EC 2.7.4.8). Catalysed by guanylate kinase: Y11_29151.
CMP => Cytosine. CMP + H2O <=> Cytosine + D-Ribose 5-phosphate (R00510, EC 3.2.2.10). Catalysed by pyrimidine/purine-5'-nucleotide nucleosidase: Y11_40921.
Cytosine => Uracil. Cytosine + H2O <=> Uracil + Ammonia (R00974, EC 3.5.4.1). Catalysed by cytosine/creatinine deaminase: Y11_32451.
Uracil => UMP. UMP + Diphosphate <=> Uracil + 5-Phospho-alpha-D-ribose 1-diphosphate (R00966, EC 2.4.2.9). Catalysed by uracil phosphoribosyltransferase: Y11_43471.
UMP => Uridine. UMP + H2O <=> Uridine + Orthophosphate (R00963, EC 3.1.3.5, 3.1.3.-). Catalysed by 5'-nucleotidase: Y11_19031; 5'/3'-nucleotidase: Y11_22771; pyrimidine 5'-nucleotidase: Y11_09251; 5'-nucleotidase / UDP-sugar diphosphatase: UDP-sugar.
Uridine => UMP. ATP + Uridine <=> ADP + UMP (R00964, EC 2.7.1.48). Catalysed by uridine kinase: Y11_16851.
UMP => Uracil. UMP + H2O <=> Uracil + D-Ribose 5-phosphate (R12955, EC 3.2.2.10). Catalysed by pyrimidine/purine-5'-nucleotide nucleosidase: Y11_40921.
Uridine => UMP. GTP + Uridine <=> GDP + UMP (R00968, EC 2.7.1.48). Catalysed by uridine kinase: Y11_16851.
Uridine <=> Uracil. Uridine + Orthophosphate <=> Uracil + alpha-D-Ribose 1-phosphate (R01876, EC 2.4.2.2, 2.4.2.3). Catalysed by uridine phosphorylase: Y11_34541; purine/pyrimidine-nucleoside phosphorylase: Y11_21081.
CMP => Cytidine. CMP + H2O <=> Cytidine + Orthophosphate (R00511, EC 3.1.3.5, 3.1.3.-). Catalysed by 5'-nucleotidase: Y11_19031; 5'/3'-nucleotidase: Y11_22771; pyrimidine 5'-nucleotidase: Y11_09251; 5'-nucleotidase / UDP-sugar diphosphatase: UDP-sugar.
Cytidine => CMP. ATP + Cytidine <=> ADP + CMP (R00513, EC 2.7.1.48). Catalysed by uridine kinase: Y11_16851.
CMP <=> CDP. ATP + CMP <=> ADP + CDP (R00512, EC 2.7.4.25). Catalysed by CMP/dCMP kinase: Y11_04201.
Cytidine => CMP. GTP + Cytidine <=> GDP + CMP (R00517, EC 2.7.1.48). Catalysed by uridine kinase: Y11_16851.
Cytidine => Uridine. Cytidine + H2O <=> Uridine + Ammonia (R01878, EC 3.5.4.5). Catalysed by cytidine deaminase: Y11_16951.
Cytidine <=> Cytosine. Cytidine + Orthophosphate <=> Cytosine + alpha-D-Ribose 1-phosphate (R02296, EC 2.4.2.2). Catalysed by purine/pyrimidine-nucleoside phosphorylase: Y11_21081.
dCTP => dCMP. dCTP + H2O <=> dCMP + Diphosphate (R01668, EC 3.6.1.65). Catalysed by (d)CTP diphosphatase: Y11_11171.
dUMP => dUDP. ATP + dUMP <=> ADP + dUDP (R02098, EC 2.7.4.9). Catalysed by dTMP kinase: Y11_05331.
dUMP => Deoxyuridine. dUMP + H2O <=> Deoxyuridine + Orthophosphate (R02102, EC 3.1.3.5, 3.1.3.89, 3.1.3.-). Catalysed by 5'-nucleotidase: Y11_19031; 5'/3'-nucleotidase: Y11_22771; 5'-deoxynucleotidase: Y11_02121; pyrimidine 5'-nucleotidase: Y11_09251; 5'-nucleotidase / UDP-sugar diphosphatase: UDP-sugar.
Deoxyuridine => dUMP. ATP + Deoxyuridine <=> ADP + dUMP (R02099, EC 2.7.1.21). Catalysed by thymidine kinase: Y11_11031.
dCMP => Deoxycytidine. dCMP + H2O <=> Deoxycytidine + Orthophosphate (R01664, EC 3.1.3.5, 3.1.3.89, 3.1.3.-). Catalysed by 5'-nucleotidase: Y11_19031; 5'/3'-nucleotidase: Y11_22771; 5'-deoxynucleotidase: Y11_02121; pyrimidine 5'-nucleotidase: Y11_09251; 5'-nucleotidase / UDP-sugar diphosphatase: UDP-sugar.
dCMP <=> dCDP. ATP + dCMP <=> ADP + dCDP (R01665, EC 2.7.4.25). Catalysed by CMP/dCMP kinase: Y11_04201.
Deoxycytidine => Deoxyuridine. Deoxycytidine + H2O <=> Deoxyuridine + Ammonia (R02485, EC 3.5.4.5). Catalysed by cytidine deaminase: Y11_16951.
dCTP => dUTP. dCTP + H2O <=> dUTP + Ammonia (R02325, EC 3.5.4.13). Catalysed by dCTP deaminase: Y11_16841.
dTMP => Thymidine. dTMP + H2O <=> Thymidine + Orthophosphate (R01569, EC 3.1.3.5, 3.1.3.89, 3.1.3.-). Catalysed by 5'-nucleotidase: Y11_19031; 5'/3'-nucleotidase: Y11_22771; 5'-deoxynucleotidase: Y11_02121; pyrimidine 5'-nucleotidase: Y11_09251; 5'-nucleotidase / UDP-sugar diphosphatase: UDP-sugar.
Thymidine => dTMP. ATP + Thymidine <=> ADP + dTMP (R01567, EC 2.7.1.21). Catalysed by thymidine kinase: Y11_11031.
dTMP => Thymine. dTMP + H2O <=> Thymine + 2-Deoxy-D-ribose 1-phosphate (R12956, EC 3.2.2.10). Catalysed by pyrimidine/purine-5'-nucleotide nucleosidase: Y11_40921.
Thymidine <=> Thymine. Thymidine + Orthophosphate <=> Thymine + 2-Deoxy-D-ribose 1-phosphate (R01570, EC 2.4.2.2, 2.4.2.4). Catalysed by thymidine phosphorylase: Y11_38061; purine/pyrimidine-nucleoside phosphorylase: Y11_21081.
dTTP => dTMP. dTTP + H2O <=> dTMP + Diphosphate (R11323, EC 3.6.1.9, 3.6.1.-). Catalysed by nucleoside triphosphate diphosphatase: Y11_39801; nucleoside triphosphate pyrophosphatase: Y11_27111.
Inosine <=> IMP. ATP + Inosine <=> ADP + IMP (R01131, EC 2.7.1.73). Catalysed by inosine kinase: Y11_19901.
Adenosine <=> Adenine. Adenosine + Orthophosphate <=> Adenine + alpha-D-Ribose 1-phosphate (R01561, EC 2.4.2.1). Catalysed by purine-nucleoside phosphorylase: Y11_38081; purine-nucleoside/S-methyl-5'-thioadenosine phosphorylase / adenosine deaminase: Y11_21931; purine/pyrimidine-nucleoside phosphorylase: Y11_21081.
Xanthine => Xanthosine 5'-phosphate. Xanthosine 5'-phosphate + Diphosphate <=> Xanthine + 5-Phospho-alpha-D-ribose 1-diphosphate (R02142, EC 2.4.2.22, 2.4.2.8). Catalysed by hypoxanthine phosphoribosyltransferase: Y11_39451; xanthine phosphoribosyltransferase: Y11_21301.
Xanthosine 5'-phosphate => Xanthosine. Xanthosine 5'-phosphate + H2O <=> Xanthosine + Orthophosphate (R02719, EC 3.1.3.5). Catalysed by 5'-nucleotidase: Y11_19031; 5'/3'-nucleotidase: Y11_22771; 5'-nucleotidase / UDP-sugar diphosphatase: UDP-sugar.
Xanthosine <=> Xanthine. Xanthosine + Orthophosphate <=> Xanthine + alpha-D-Ribose 1-phosphate (R02297, EC 2.4.2.1). Catalysed by purine-nucleoside phosphorylase: Y11_38081; purine/pyrimidine-nucleoside phosphorylase: Y11_21081.
ATP => AMP. ATP + H2O <=> AMP + Diphosphate (R00087, EC 3.6.1.9). Catalysed by nucleoside triphosphate diphosphatase: Y11_39801.
ATP => dATP. ATP + Formate <=> dATP + CO2 + H2O (R11634, EC 1.1.98.6). Catalysed by ribonucleoside-triphosphate reductase (formate): Y11_37171.
GTP => GMP. GTP + H2O <=> GMP + Diphosphate (R00426, EC 3.6.1.9). Catalysed by nucleoside triphosphate diphosphatase: Y11_39801.
GTP => dGTP. GTP + Formate <=> dGTP + CO2 + H2O (R11633, EC 1.1.98.6). Catalysed by ribonucleoside-triphosphate reductase (formate): Y11_37171.
UTP => UMP. UTP + H2O <=> UMP + Diphosphate (R00662, EC 3.6.1.9, 3.6.1.-). Catalysed by nucleoside triphosphate diphosphatase: Y11_39801; nucleoside triphosphate pyrophosphatase: Y11_27111; UTP pyrophosphatase: Y11_25771.
UTP => dUTP. UTP + Formate <=> dUTP + CO2 + H2O (R11635, EC 1.1.98.6). Catalysed by ribonucleoside-triphosphate reductase (formate): Y11_37171.
CTP => CMP. CTP + H2O <=> CMP + Diphosphate (R00515, EC 3.6.1.65, 3.6.1.9, 3.6.1.-). Catalysed by nucleoside triphosphate diphosphatase: Y11_39801; nucleoside triphosphate pyrophosphatase: Y11_27111; (d)CTP diphosphatase: Y11_11171.
CTP => dCTP. CTP + Formate <=> dCTP + CO2 + H2O (R11636, EC 1.1.98.6). Catalysed by ribonucleoside-triphosphate reductase (formate): Y11_37171.
Guanosine <=> GMP. ATP + Guanosine <=> ADP + GMP (R01228, EC 2.7.1.73). Catalysed by inosine kinase: Y11_19901.
XTP => Xanthosine 5'-phosphate. XTP + H2O <=> Xanthosine 5'-phosphate + Diphosphate (R02720, EC 3.6.1.66). Catalysed by XTP/dITP diphosphohydrolase: Y11_23391.
dIDP <=> dITP. ATP + dIDP <=> ADP + dITP (R03530, EC 2.7.4.6). Catalysed by nucleoside-diphosphate kinase: Y11_42871.
dITP => 2'-Deoxyinosine 5'-phosphate. dITP + H2O <=> 2'-Deoxyinosine 5'-phosphate + Diphosphate (R03531, EC 3.6.1.66). Catalysed by XTP/dITP diphosphohydrolase: Y11_23391.
2'-Deoxyinosine 5'-phosphate => Deoxyinosine. 2'-Deoxyinosine 5'-phosphate + H2O <=> Deoxyinosine + Orthophosphate (R12958, EC 3.1.3.5, 3.1.3.89). Catalysed by 5'-nucleotidase: Y11_19031; 5'/3'-nucleotidase: Y11_22771; 5'-deoxynucleotidase: Y11_02121; 5'-nucleotidase / UDP-sugar diphosphatase: UDP-sugar.
Deoxyinosine <=> Hypoxanthine. Deoxyinosine + Orthophosphate <=> Hypoxanthine + 2-Deoxy-D-ribose 1-phosphate (R02748, EC 2.4.2.1). Catalysed by purine-nucleoside phosphorylase: Y11_38081.
XTP => XDP. XTP + H2O <=> XDP + Orthophosphate (R12589, EC 3.6.1.73). Catalysed by inosine/xanthosine triphosphatase: Y11_38241.
ITP => IDP. ITP + H2O <=> IDP + Orthophosphate (R00719, EC 3.6.1.73). Catalysed by inosine/xanthosine triphosphatase: Y11_38241.
IDP <=> ITP. ATP + IDP <=> ADP + ITP (R00722, EC 2.7.4.6). Catalysed by nucleoside-diphosphate kinase: Y11_42871.
dAMP <=> dADP. ATP + dAMP <=> ADP + dADP (R01547, EC 2.7.4.3). Catalysed by adenylate kinase: Y11_20011.
dAMP => Deoxyadenosine. dAMP + H2O <=> Deoxyadenosine + Orthophosphate (R02088, EC 3.1.3.5, 3.1.3.89). Catalysed by 5'-nucleotidase: Y11_19031; 5'/3'-nucleotidase: Y11_22771; 5'-deoxynucleotidase: Y11_02121; 5'-nucleotidase / UDP-sugar diphosphatase: UDP-sugar.
Deoxyadenosine => Deoxyinosine. Deoxyadenosine + H2O <=> Deoxyinosine + Ammonia (R02556, EC 3.5.4.4). Catalysed by adenosine deaminase: Y11_10031.
Deoxyadenosine <=> Adenine. Deoxyadenosine + Orthophosphate <=> Adenine + 2-Deoxy-D-ribose 1-phosphate (R02557, EC 2.4.2.1). Catalysed by purine-nucleoside phosphorylase: Y11_38081.

## Modules complete in this genome
Adenine ribonucleotide biosynthesis, IMP => ADP,ATP (M00049)
Guanine ribonucleotide biosynthesis, IMP => GDP,GTP (M00050)
Pyrimidine ribonucleotide biosynthesis, UMP => UDP/UTP,CDP/CTP (M00052)
Deoxyribonucleotide biosynthesis, ADP/GDP/CDP/UDP => dATP/dGTP/dCTP/dUTP (M00053)
Pyrimidine deoxyribonucleotide biosynthesis, UDP => dTTP (M00938)
